# Metabolic pathways - Luteibacter aegosomatis (part 2 of 6)
KEGG pathway laeg01100
Organism: Luteibacter aegosomatis (Prokaryotes > Bacteria > other Gammaproteobacteria > Luteibacter)
Genes are placed on KEGG's reference pathway by orthology. The organism may not use every step.
Only part of this genome's gene assignments is listed here.

Lysine biosynthesis, succinyl-DAP pathway, aspartate => lysine (module M00016, complete in this genome)
(4) (2S,4S)-4-Hydroxy-2,3,4,5-tetrahydrodipicolinate <=> 2,3,4,5-Tetrahydrodipicolinate. 2,3,4,5-Tetrahydrodipicolinate + NAD+ + H2O <=> (2S,4S)-4-Hydroxy-2,3,4,5-tetrahydrodipicolinate + NADH + H+ (R04198, EC 1.17.1.8). Catalysed by 4-hydroxy-tetrahydrodipicolinate reductase: dapB (L2Y94_09025). Alternatively: 2,3,4,5-Tetrahydrodipicolinate + NADP+ + H2O <=> (2S,4S)-4-Hydroxy-2,3,4,5-tetrahydrodipicolinate + NADPH + H+ (R04199, EC 1.17.1.8). Catalysed by 4-hydroxy-tetrahydrodipicolinate reductase: dapB.
(5) 2,3,4,5-Tetrahydrodipicolinate <=> N-Succinyl-2-L-amino-6-oxoheptanedioate. Succinyl-CoA + 2,3,4,5-Tetrahydrodipicolinate + H2O <=> CoA + N-Succinyl-2-L-amino-6-oxoheptanedioate (R04365, EC 2.3.1.117). Catalysed by 2,3,4,5-tetrahydropyridine-2,6-dicarboxylate N-succinyltransferase: dapD (L2Y94_05300).
(6) N-Succinyl-2-L-amino-6-oxoheptanedioate <=> N-Succinyl-LL-2,6-diaminoheptanedioate. N-Succinyl-LL-2,6-diaminoheptanedioate + 2-Oxoglutarate <=> N-Succinyl-2-L-amino-6-oxoheptanedioate + L-Glutamate (R04475, EC 2.6.1.17). Catalysed by acetylornithine/N-succinyldiaminopimelate aminotransferase: L2Y94_02925.
(7) N-Succinyl-LL-2,6-diaminoheptanedioate <=> LL-2,6-Diaminoheptanedioate. N-Succinyl-LL-2,6-diaminoheptanedioate + H2O <=> Succinate + LL-2,6-Diaminoheptanedioate (R02734, EC 3.5.1.18). Catalysed by succinyl-diaminopimelate desuccinylase: dapE (L2Y94_05310).
(8) LL-2,6-Diaminoheptanedioate <=> meso-2,6-Diaminoheptanedioate (R02735, EC 5.1.1.7). Catalysed by diaminopimelate epimerase: dapF (L2Y94_21100).
(9) meso-2,6-Diaminoheptanedioate <=> L-Lysine. meso-2,6-Diaminoheptanedioate <=> L-Lysine + CO2 (R00451, EC 4.1.1.20). Catalysed by diaminopimelate decarboxylase: L2Y94_11590.

Arginine biosynthesis, glutamate => acetylcitrulline => arginine (module M00845, complete in this genome)
(1) L-Glutamate <=> N-Acetyl-L-glutamate. Acetyl-CoA + L-Glutamate <=> CoA + N-Acetyl-L-glutamate (R00259, EC 2.3.1.1). Catalysed by bifunctional N-acetylglutamate synthase/kinase: L2Y94_07545.
(2) N-Acetyl-L-glutamate <=> N-Acetyl-L-glutamate 5-phosphate. ATP + N-Acetyl-L-glutamate <=> ADP + N-Acetyl-L-glutamate 5-phosphate (R02649, EC 2.7.2.8). Catalysed by bifunctional N-acetylglutamate synthase/kinase: L2Y94_07545.
(3) N-Acetyl-L-glutamate 5-phosphate <=> N-Acetyl-L-glutamate 5-semialdehyde. N-Acetyl-L-glutamate 5-semialdehyde + Orthophosphate + NADP+ <=> N-Acetyl-L-glutamate 5-phosphate + NADPH + H+ (R03443, EC 1.2.1.38). Catalysed by N-acetyl-gamma-glutamyl-phosphate reductase: argC (L2Y94_07550).
(4) N-Acetyl-L-glutamate 5-semialdehyde <=> N-Acetylornithine. N-Acetylornithine + 2-Oxoglutarate <=> N-Acetyl-L-glutamate 5-semialdehyde + L-Glutamate (R02283, EC 2.6.1.11). Catalysed by acetylornithine/N-succinyldiaminopimelate aminotransferase: L2Y94_02925.
(5) N-Acetylornithine + Carbamoyl phosphate <=> N-Acetyl-L-citrulline. Carbamoyl phosphate + N-Acetylornithine <=> Orthophosphate + N-Acetyl-L-citrulline (R07245, EC 2.1.3.9). Catalysed by N-acetylornithine carbamoyltransferase: L2Y94_07530.
(6) N-Acetyl-L-citrulline <=> L-Citrulline. N-Acetyl-L-citrulline + H2O <=> Acetate + L-Citrulline (R09107, EC 3.5.1.16). Catalysed by acetylornithine deacetylase: L2Y94_07540.
(7) L-Citrulline + L-Aspartate <=> N-(L-Arginino)succinate. ATP + L-Citrulline + L-Aspartate <=> AMP + Diphosphate + N-(L-Arginino)succinate (R01954, EC 6.3.4.5). Catalysed by argininosuccinate synthase: L2Y94_07535.
(8) N-(L-Arginino)succinate <=> L-Arginine + Fumarate. N-(L-Arginino)succinate <=> Fumarate + L-Arginine (R01086, EC 4.3.2.1). Catalysed by argininosuccinate lyase: L2Y94_07555.

PreQ1 biosynthesis, GTP => 7-Aminomethyl-7-deazaguanine (module M00988, complete in this genome)
(1) GTP <=> Formamidopyrimidine nucleoside triphosphate. GTP + H2O <=> Formamidopyrimidine nucleoside triphosphate (R00428, EC 3.5.4.16). Catalysed by GTP cyclohydrolase IA: folE (L2Y94_02475); GTP cyclohydrolase IB: folE2 (L2Y94_07485).
(2) Formamidopyrimidine nucleoside triphosphate <=> 2,5-Diaminopyrimidine nucleoside triphosphate. Formamidopyrimidine nucleoside triphosphate + H2O <=> 2,5-Diaminopyrimidine nucleoside triphosphate + Formate (R05046, EC 3.5.4.16). Catalysed by GTP cyclohydrolase IA: folE; GTP cyclohydrolase IB: folE2.
(3) 2,5-Diaminopyrimidine nucleoside triphosphate <=> 2,5-Diamino-6-(5'-triphosphoryl-3',4'-trihydroxy-2'-oxopentyl)-amino-4-oxopyrimidine (R05048, EC 3.5.4.16). Catalysed by GTP cyclohydrolase IA: folE; GTP cyclohydrolase IB: folE2.
(4) 2,5-Diamino-6-(5'-triphosphoryl-3',4'-trihydroxy-2'-oxopentyl)-amino-4-oxopyrimidine <=> 7,8-Dihydroneopterin 3'-triphosphate. 7,8-Dihydroneopterin 3'-triphosphate + H2O <=> 2,5-Diamino-6-(5'-triphosphoryl-3',4'-trihydroxy-2'-oxopentyl)-amino-4-oxopyrimidine (R04639, EC 3.5.4.16). Catalysed by GTP cyclohydrolase IA: folE; GTP cyclohydrolase IB: folE2.
(5) 7,8-Dihydroneopterin 3'-triphosphate <=> 6-Carboxy-5,6,7,8-tetrahydropterin. 7,8-Dihydroneopterin 3'-triphosphate + H2O <=> 6-Carboxy-5,6,7,8-tetrahydropterin + Acetaldehyde + Triphosphate (R09959, EC 4.1.2.50). Catalysed by 6-pyruvoyltetrahydropterin/6-carboxytetrahydropterin synthase: queD (L2Y94_01325).
(6) 6-Carboxy-5,6,7,8-tetrahydropterin <=> 7-Carboxy-7-carbaguanine. 6-Carboxy-5,6,7,8-tetrahydropterin <=> 7-Carboxy-7-carbaguanine + Ammonia (R10002, EC 4.3.99.3). Catalysed by 7-carboxy-7-deazaguanine synthase: queE (L2Y94_17295).
(7) 7-Carboxy-7-carbaguanine <=> 7-Cyano-7-carbaguanine. 2 ATP + Ammonia + 7-Carboxy-7-carbaguanine <=> 2 AMP + 2 Diphosphate + 7-Cyano-7-carbaguanine (R09978, EC 6.3.4.20). Catalysed by 7-cyano-7-deazaguanine synthase: queC (L2Y94_17290).
(8) 7-Cyano-7-carbaguanine <=> 7-Aminomethyl-7-carbaguanine. 7-Aminomethyl-7-carbaguanine + 2 NADP+ <=> 7-Cyano-7-carbaguanine + 2 NADPH + 2 H+ (R07605, EC 1.7.1.13). Catalysed by 7-cyano-7-deazaguanine reductase: queF (L2Y94_19520).

Riboflavin biosynthesis, plants and bacteria, GTP => riboflavin/FMN/FAD (module M00125, complete in this genome)
(1) GTP <=> 2,5-Diamino-6-(5-phospho-D-ribosylamino)pyrimidin-4(3H)-one. GTP + 4 H2O <=> Formate + 2,5-Diamino-6-(5-phospho-D-ribosylamino)pyrimidin-4(3H)-one + 2 Orthophosphate (R00425, EC 3.5.4.25). Catalysed by 3,4-dihydroxy 2-butanone 4-phosphate synthase / GTP cyclohydrolase II: ribBA (L2Y94_04495).
(2) 2,5-Diamino-6-(5-phospho-D-ribosylamino)pyrimidin-4(3H)-one <=> 5-Amino-6-(5'-phosphoribosylamino)uracil. 2,5-Diamino-6-(5-phospho-D-ribosylamino)pyrimidin-4(3H)-one + H2O <=> 5-Amino-6-(5'-phosphoribosylamino)uracil + Ammonia (R03459, EC 3.5.4.26). Catalysed by diaminohydroxyphosphoribosylaminopyrimidine deaminase / 5-amino-6-(5-phosphoribosylamino)uracil reductase: ribD (L2Y94_04480).
(3) 5-Amino-6-(5'-phosphoribosylamino)uracil <=> 5-Amino-6-(5'-phospho-D-ribitylamino)uracil. 5-Amino-6-(5'-phospho-D-ribitylamino)uracil + NADP+ <=> 5-Amino-6-(5'-phosphoribosylamino)uracil + NADPH + H+ (R03458, EC 1.1.1.193). Catalysed by diaminohydroxyphosphoribosylaminopyrimidine deaminase / 5-amino-6-(5-phosphoribosylamino)uracil reductase: ribD.
(4) 5-Amino-6-(5'-phospho-D-ribitylamino)uracil <=> 5-Amino-6-(1-D-ribitylamino)uracil. Reaction R07280.
(5) New starting compound: D-Ribulose 5-phosphate <=> L-3,4-Dihydroxybutan-2-one 4-phosphate. D-Ribulose 5-phosphate <=> L-3,4-Dihydroxybutan-2-one 4-phosphate + Formate (R07281, EC 4.1.99.12). Catalysed by 3,4-dihydroxy 2-butanone 4-phosphate synthase / GTP cyclohydrolase II: ribBA.
(6) 5-Amino-6-(1-D-ribitylamino)uracil + L-3,4-Dihydroxybutan-2-one 4-phosphate <=> 6,7-Dimethyl-8-(D-ribityl)lumazine. 5-Amino-6-(1-D-ribitylamino)uracil + L-3,4-Dihydroxybutan-2-one 4-phosphate <=> 6,7-Dimethyl-8-(D-ribityl)lumazine + 2 H2O + Orthophosphate (R04457, EC 2.5.1.78). Catalysed by 6,7-dimethyl-8-ribityllumazine synthase: ribE (L2Y94_04505).
(7) 6,7-Dimethyl-8-(D-ribityl)lumazine <=> Riboflavin. Reaction R00066.
(8) Riboflavin <=> FMN. ATP + Riboflavin <=> ADP + FMN (R00549, EC 2.7.1.26). Catalysed by riboflavin kinase / FMN adenylyltransferase: L2Y94_06805.
(9) FMN <=> FAD. ATP + FMN <=> Diphosphate + FAD (R00161, EC 2.7.7.2). Catalysed by riboflavin kinase / FMN adenylyltransferase: L2Y94_06805.

Methionine salvage pathway (module M00034, complete in this genome)
(1) L-Methionine <=> S-Adenosyl-L-methionine. Orthophosphate + Diphosphate + S-Adenosyl-L-methionine <=> ATP + L-Methionine + H2O (R00177, EC 2.5.1.6). Catalysed by S-adenosylmethionine synthetase: metK (L2Y94_18025).
(2) S-Adenosyl-L-methionine <=> S-Adenosylmethioninamine. S-Adenosyl-L-methionine + H+ <=> S-Adenosylmethioninamine + CO2 (R00178, EC 4.1.1.50). Catalysed by S-adenosylmethionine decarboxylase: speD (L2Y94_18940).
(3) S-Adenosylmethioninamine <=> 5'-Methylthioadenosine. S-Adenosylmethioninamine + Putrescine <=> 5'-Methylthioadenosine + Spermidine (R01920, EC 2.5.1.16). Catalysed by spermidine synthase: speE (L2Y94_20155).
(4) 5'-Methylthioadenosine <=> 5-Methylthio-D-ribose. Reaction R01401.
(5) 5-Methylthio-D-ribose <=> S-Methyl-5-thio-D-ribose 1-phosphate. Reaction R04143.
- Alternative to steps 4-5: 5'-Methylthioadenosine <=> S-Methyl-5-thio-D-ribose 1-phosphate. 5'-Methylthioadenosine + Orthophosphate <=> Adenine + S-Methyl-5-thio-D-ribose 1-phosphate (R01402, EC 2.4.2.28). Catalysed by purine-nucleoside/S-methyl-5'-thioadenosine phosphorylase / adenosine deaminase: pgeF (L2Y94_17400).
(6) S-Methyl-5-thio-D-ribose 1-phosphate <=> S-Methyl-5-thio-D-ribulose 1-phosphate (R04420, EC 5.3.1.23). Catalysed by methylthioribose-1-phosphate isomerase: mtnA (L2Y94_13920).
(7) S-Methyl-5-thio-D-ribulose 1-phosphate <=> 2,3-Diketo-5-methylthiopentyl-1-phosphate. Reaction R07392.
(8) 2,3-Diketo-5-methylthiopentyl-1-phosphate <=> 2-Hydroxy-3-keto-5-methylthiopentenyl-1-phosphate. Reaction R07393.
(9) 2-Hydroxy-3-keto-5-methylthiopentenyl-1-phosphate <=> 1,2-Dihydroxy-5-(methylthio)pent-1-en-3-one. 2-Hydroxy-3-keto-5-methylthiopentenyl-1-phosphate + H2O <=> 1,2-Dihydroxy-5-(methylthio)pent-1-en-3-one + Orthophosphate (R07394, EC 3.1.3.87). Catalysed by 2-hydroxy-3-keto-5-methylthiopentenyl-1-phosphate phosphatase: L2Y94_04890.
- Alternative to steps 8-9: 2,3-Diketo-5-methylthiopentyl-1-phosphate <=> 1,2-Dihydroxy-5-(methylthio)pent-1-en-3-one. 2,3-Diketo-5-methylthiopentyl-1-phosphate + H2O <=> 1,2-Dihydroxy-5-(methylthio)pent-1-en-3-one + Orthophosphate (R07395, EC 3.1.3.77). Catalysed by enolase-phosphatase E1: mtnC (L2Y94_12075).
(10) 1,2-Dihydroxy-5-(methylthio)pent-1-en-3-one <=> 4-Methylthio-2-oxobutanoic acid. Reaction R07364.
(11) 4-Methylthio-2-oxobutanoic acid => L-Methionine. Reaction R07396 or R12507.

Glycolysis (Embden-Meyerhof pathway), glucose => pyruvate (module M00001, complete in this genome)
(1) alpha-D-Glucose <=> alpha-D-Glucose 6-phosphate. ATP + alpha-D-Glucose <=> ADP + alpha-D-Glucose 6-phosphate (R01786, EC 2.7.1.2). Catalysed by glucokinase: glk (L2Y94_01725), glk (L2Y94_20605).
(2) alpha-D-Glucose 6-phosphate <=> D-Fructose 6-phosphate. Reaction R13199 (pgi), as in step 9 of module M00004.
(3) D-Fructose 6-phosphate <=> D-Fructose 1,6-bisphosphate. Reaction R00756 or R05805.
(4) D-Fructose 1,6-bisphosphate <=> Glycerone phosphate + D-Glyceraldehyde 3-phosphate. Reaction R01068.
(5) Glycerone phosphate <=> D-Glyceraldehyde 3-phosphate. D-Glyceraldehyde 3-phosphate <=> Glycerone phosphate (R01015, EC 5.3.1.1). Catalysed by triosephosphate isomerase (TIM): tpiA (L2Y94_08505).
(6) D-Glyceraldehyde 3-phosphate <=> 3-Phospho-D-glyceroyl phosphate. D-Glyceraldehyde 3-phosphate + Orthophosphate + NAD+ <=> 3-Phospho-D-glyceroyl phosphate + NADH + H+ (R01061, EC 1.2.1.12). Catalysed by glyceraldehyde 3-phosphate dehydrogenase (phosphorylating): gap (L2Y94_03835).
(7) 3-Phospho-D-glyceroyl phosphate <=> 3-Phospho-D-glycerate. Reaction R01512.
(8) 3-Phospho-D-glycerate <=> 2-Phospho-D-glycerate. 2-Phospho-D-glycerate <=> 3-Phospho-D-glycerate (R01518, EC 5.4.2.11). Catalysed by 2,3-bisphosphoglycerate-dependent phosphoglycerate mutase: gpmA (L2Y94_01460); 2,3-bisphosphoglycerate-dependent phosphoglycerate mutase: L2Y94_20450.
(9) 2-Phospho-D-glycerate <=> Phosphoenolpyruvate. 2-Phospho-D-glycerate <=> Phosphoenolpyruvate + H2O (R00658, EC 4.2.1.11). Catalysed by enolase 1/2/3: eno (L2Y94_13640).
(10) Phosphoenolpyruvate <=> Pyruvate. ATP + Pyruvate <=> ADP + Phosphoenolpyruvate (R00200, EC 2.7.1.40). Catalysed by pyruvate kinase: pyk (L2Y94_03845).

Leucine degradation, leucine => acetoacetate + acetyl-CoA (module M00036, complete in this genome)
(1) L-Leucine <=> 4-Methyl-2-oxopentanoate. Reaction R01090.
(2) 4-Methyl-2-oxopentanoate + Enzyme N6-(lipoyl)lysine => [Dihydrolipoyllysine-residue (2-methylpropanoyl)transferase] S-(3-methylbutanoyl)dihydrolipoyllysine. 4-Methyl-2-oxopentanoate + Thiamin diphosphate <=> 3-Methyl-1-hydroxybutyl-ThPP + CO2 (R07601, EC 1.2.4.4). Catalysed by 2-oxoisovalerate dehydrogenase E1 component subunit alpha: pdhA (L2Y94_03795); 2-oxoisovalerate dehydrogenase E1 component: L2Y94_07000. Then: 3-Methyl-1-hydroxybutyl-ThPP + Enzyme N6-(lipoyl)lysine <=> [Dihydrolipoyllysine-residue (2-methylpropanoyl)transferase] S-(3-methylbutanoyl)dihydrolipoyllysine + Thiamin diphosphate (R07602, EC 1.2.4.4). Catalysed by 2-oxoisovalerate dehydrogenase E1 component subunit alpha: pdhA; 2-oxoisovalerate dehydrogenase E1 component: L2Y94_07000.
(3) [Dihydrolipoyllysine-residue (2-methylpropanoyl)transferase] S-(3-methylbutanoyl)dihydrolipoyllysine <=> 3-Methylbutanoyl-CoA + Enzyme N6-(dihydrolipoyl)lysine. 3-Methylbutanoyl-CoA + Enzyme N6-(dihydrolipoyl)lysine <=> CoA + [Dihydrolipoyllysine-residue (2-methylpropanoyl)transferase] S-(3-methylbutanoyl)dihydrolipoyllysine (R04097, EC 2.3.1.168). Catalysed by 2-oxoisovalerate dehydrogenase E2 component (dihydrolipoyl transacylase): L2Y94_03785.
(4) Enzyme N6-(dihydrolipoyl)lysine <=> Enzyme N6-(lipoyl)lysine. Enzyme N6-(dihydrolipoyl)lysine + NAD+ <=> Enzyme N6-(lipoyl)lysine + NADH + H+ (R07618, EC 1.8.1.4). Catalysed by dihydrolipoyl dehydrogenase: lpdA (L2Y94_03085), lpdA (L2Y94_13875).
(5) From the product of step 3: 3-Methylbutanoyl-CoA <=> 3-Methylcrotonyl-CoA. Reaction R04095.
(6) 3-Methylcrotonyl-CoA <=> 3-Methylglutaconyl-CoA. ATP + 3-Methylcrotonyl-CoA + HCO3- <=> ADP + Orthophosphate + 3-Methylglutaconyl-CoA (R04138, EC 6.4.1.4). Catalysed by 3-methylcrotonyl-CoA carboxylase beta subunit: L2Y94_07055.
(7) 3-Methylglutaconyl-CoA <=> (S)-3-Hydroxy-3-methylglutaryl-CoA. Reaction R02085.
(8) (S)-3-Hydroxy-3-methylglutaryl-CoA <=> Acetoacetate. (S)-3-Hydroxy-3-methylglutaryl-CoA <=> Acetyl-CoA + Acetoacetate (R01360, EC 4.1.3.4). Catalysed by hydroxymethylglutaryl-CoA lyase: L2Y94_07630.

UDP-MurNAc biosynthesis, Fru-6P => UDP-MurNAc (module M00995, complete in this genome)
(1) D-Fructose 6-phosphate <=> D-Glucosamine 6-phosphate. Reaction R00768.
(2) D-Glucosamine 6-phosphate <=> alpha-D-Glucosamine 1-phosphate. alpha-D-Glucosamine 1-phosphate <=> D-Glucosamine 6-phosphate (R02060, EC 5.4.2.10). Catalysed by phosphoglucosamine mutase: glmM (L2Y94_09440).
(3) alpha-D-Glucosamine 1-phosphate <=> N-Acetyl-alpha-D-glucosamine 1-phosphate. Acetyl-CoA + alpha-D-Glucosamine 1-phosphate <=> CoA + N-Acetyl-alpha-D-glucosamine 1-phosphate (R05332, EC 2.3.1.157). Catalysed by bifunctional UDP-N-acetylglucosamine pyrophosphorylase / glucosamine-1-phosphate N-acetyltransferase: glmU (L2Y94_01385).
(4) N-Acetyl-alpha-D-glucosamine 1-phosphate <=> UDP-N-acetyl-alpha-D-glucosamine. UTP + N-Acetyl-alpha-D-glucosamine 1-phosphate <=> Diphosphate + UDP-N-acetyl-alpha-D-glucosamine (R00416, EC 2.7.7.23). Catalysed by bifunctional UDP-N-acetylglucosamine pyrophosphorylase / glucosamine-1-phosphate N-acetyltransferase: glmU.
(5) UDP-N-acetyl-alpha-D-glucosamine <=> UDP-N-acetyl-3-(1-carboxyvinyl)-D-glucosamine. Phosphoenolpyruvate + UDP-N-acetyl-alpha-D-glucosamine <=> UDP-N-acetyl-3-(1-carboxyvinyl)-D-glucosamine + Orthophosphate (R00660, EC 2.5.1.7). Catalysed by UDP-N-acetylglucosamine 1-carboxyvinyltransferase: murA (L2Y94_04265).
(6) UDP-N-acetyl-3-(1-carboxyvinyl)-D-glucosamine <=> UDP-N-acetylmuramate. UDP-N-acetylmuramate + NAD+ <=> UDP-N-acetyl-3-(1-carboxyvinyl)-D-glucosamine + NADH + H+ (R03191, EC 1.3.1.98). Catalysed by UDP-N-acetylmuramate dehydrogenase: murB (L2Y94_07010). Alternatively: UDP-N-acetylmuramate + NADP+ <=> UDP-N-acetyl-3-(1-carboxyvinyl)-D-glucosamine + NADPH + H+ (R03192, EC 1.3.1.98). Catalysed by UDP-N-acetylmuramate dehydrogenase: murB.

Shikimate pathway, phosphoenolpyruvate + erythrose-4P => chorismate (module M00022, complete in this genome)
(1) Phosphoenolpyruvate + D-Erythrose 4-phosphate <=> 2-Dehydro-3-deoxy-D-arabino-heptonate 7-phosphate. Reaction R01826.
(2) 2-Dehydro-3-deoxy-D-arabino-heptonate 7-phosphate <=> 3-Dehydroquinate. 2-Dehydro-3-deoxy-D-arabino-heptonate 7-phosphate <=> 3-Dehydroquinate + Orthophosphate (R03083, EC 4.2.3.4). Catalysed by 3-dehydroquinate synthase: aroB (L2Y94_16155).
(3) 3-Dehydroquinate <=> 3-Dehydroshikimate. 3-Dehydroquinate <=> 3-Dehydroshikimate + H2O (R03084, EC 4.2.1.10). Catalysed by 3-dehydroquinate dehydratase II: aroQ (L2Y94_18545).
(4) 3-Dehydroshikimate <=> Shikimate. Shikimate + NADP+ <=> 3-Dehydroshikimate + NADPH + H+ (R02413, EC 1.1.1.25). Catalysed by shikimate dehydrogenase: aroE (L2Y94_21075).
(5) Shikimate <=> Shikimate 3-phosphate. Reaction R02412.
(6) Shikimate 3-phosphate <=> 5-O-(1-Carboxyvinyl)-3-phosphoshikimate. Phosphoenolpyruvate + Shikimate 3-phosphate <=> Orthophosphate + 5-O-(1-Carboxyvinyl)-3-phosphoshikimate (R03460, EC 2.5.1.19). Catalysed by 3-phosphoshikimate 1-carboxyvinyltransferase: aroA (L2Y94_15005).
(7) 5-O-(1-Carboxyvinyl)-3-phosphoshikimate <=> Chorismate. 5-O-(1-Carboxyvinyl)-3-phosphoshikimate <=> Chorismate + Orthophosphate (R01714, EC 4.2.3.5). Catalysed by chorismate synthase: aroC (L2Y94_13025).

Tryptophan biosynthesis, chorismate => tryptophan (module M00023, complete in this genome)
(1) Chorismate <=> Anthranilate. Chorismate + Ammonia <=> Anthranilate + Pyruvate + H2O (R00985, EC 4.1.3.27). Catalysed by anthranilate synthase component I: trpE (L2Y94_03155). Alternatively: Chorismate + L-Glutamine <=> Anthranilate + Pyruvate + L-Glutamate (R00986, EC 4.1.3.27). Catalysed by anthranilate synthase component I: trpE.
(2) Anthranilate <=> N-(5-Phospho-D-ribosyl)anthranilate. N-(5-Phospho-D-ribosyl)anthranilate + Diphosphate <=> Anthranilate + 5-Phospho-alpha-D-ribose 1-diphosphate (R01073, EC 2.4.2.18). Catalysed by anthranilate phosphoribosyltransferase: trpD (L2Y94_18970).
(3) N-(5-Phospho-D-ribosyl)anthranilate <=> 1-(2-Carboxyphenylamino)-1-deoxy-D-ribulose 5-phosphate. Reaction R03509.
(4) 1-(2-Carboxyphenylamino)-1-deoxy-D-ribulose 5-phosphate <=> Indoleglycerol phosphate. 1-(2-Carboxyphenylamino)-1-deoxy-D-ribulose 5-phosphate <=> Indoleglycerol phosphate + CO2 + H2O (R03508, EC 4.1.1.48). Catalysed by indole-3-glycerol phosphate synthase: trpC (L2Y94_18965).
(5) Indoleglycerol phosphate <=> L-Tryptophan. L-Serine + Indoleglycerol phosphate <=> L-Tryptophan + D-Glyceraldehyde 3-phosphate + H2O (R02722, EC 4.2.1.20). Catalysed by tryptophan synthase alpha chain: trpA (L2Y94_08170); tryptophan synthase beta chain: trpB (L2Y94_08165).

Glyoxylate cycle (module M00012, complete in this genome)
(1) Acetyl-CoA + Oxaloacetate <=> Citrate. Citrate + CoA <=> Acetyl-CoA + H2O + Oxaloacetate (R00351, EC 2.3.3.5). Catalysed by 2-methylcitrate synthase: prpC (L2Y94_16580).
(2) Citrate <=> cis-Aconitate. Citrate <=> cis-Aconitate + H2O (R01325, EC 4.2.1.3). Catalysed by aconitate hydratase A / 2-methylisocitrate dehydratase: acnA (L2Y94_15070).
(3) cis-Aconitate <=> Isocitrate. Isocitrate <=> cis-Aconitate + H2O (R01900, EC 4.2.1.3). Catalysed by aconitate hydratase A / 2-methylisocitrate dehydratase: acnA.
(4) Isocitrate <=> Glyoxylate. Isocitrate <=> Succinate + Glyoxylate (R00479, EC 4.1.3.1). Catalysed by isocitrate/methylisocitrate lyase: aceA (L2Y94_01490).
(5) Acetyl-CoA + Glyoxylate <=> (S)-Malate. (S)-Malate + CoA <=> Acetyl-CoA + H2O + Glyoxylate (R00472, EC 2.3.3.9). Catalysed by malate synthase: aceB (L2Y94_01495).
(6) (S)-Malate <=> Oxaloacetate. Reaction R00342.

Pyrimidine deoxyribonucleotide biosynthesis, UDP => dTTP (module M00938, complete in this genome)
(1) UDP <=> dUDP. Reaction R02018.
(2) dUDP <=> dUTP. ATP + dUDP <=> ADP + dUTP (R02331, EC 2.7.4.6). Catalysed by nucleoside-diphosphate kinase: ndk (L2Y94_12005).
(3) dUTP <=> dUMP. dUTP + H2O <=> dUMP + Diphosphate (R02100, EC 3.6.1.23). Catalysed by dUTP diphosphatase: dut (L2Y94_20110).
(4) dUMP <=> dTMP. dUMP + 5,10-Methylenetetrahydrofolate <=> Dihydrofolate + dTMP (R02101, EC 2.1.1.45). Catalysed by thymidylate synthase: thyA (L2Y94_06735).
(5) dTMP <=> dTDP. ATP + dTMP <=> ADP + dTDP (R02094, EC 2.7.4.9). Catalysed by dTMP kinase: tmk (L2Y94_12520).
(6) dTDP <=> dTTP. ATP + dTDP <=> ADP + dTTP (R02093, EC 2.7.4.6). Catalysed by nucleoside-diphosphate kinase: ndk.

Methylcitrate cycle (module M00982, complete in this genome)
(1) Oxaloacetate + Propanoyl-CoA <=> 2-Methylcitrate. 2-Methylcitrate + CoA <=> Propanoyl-CoA + Oxaloacetate + H2O (R00931, EC 2.3.3.5). Catalysed by 2-methylcitrate synthase: prpC.
(2) 2-Methylcitrate <=> 2-Methyl-trans-aconitate. Reaction R11263.
(3) 2-Methyl-trans-aconitate <=> (Z)-But-2-ene-1,2,3-tricarboxylate. Reaction R11264.
(4) (Z)-But-2-ene-1,2,3-tricarboxylate <=> (2S,3R)-3-Hydroxybutane-1,2,3-tricarboxylate. (2S,3R)-3-Hydroxybutane-1,2,3-tricarboxylate <=> (Z)-But-2-ene-1,2,3-tricarboxylate + H2O (R04425, EC 4.2.1.99). Catalysed by aconitate hydratase A / 2-methylisocitrate dehydratase: acnA.
(5) (2S,3R)-3-Hydroxybutane-1,2,3-tricarboxylate <=> Succinate. (2S,3R)-3-Hydroxybutane-1,2,3-tricarboxylate <=> Pyruvate + Succinate (R00409, EC 4.1.3.30). Catalysed by isocitrate/methylisocitrate lyase: aceA; methylisocitrate lyase: prpB (L2Y94_16585).
(6) Succinate <=> Fumarate. Quinone + Succinate <=> Hydroquinone + Fumarate (R02164, EC 1.3.5.1). Catalysed by succinate dehydrogenase flavoprotein subunit: sdhA (L2Y94_12390); succinate dehydrogenase cytochrome b subunit: sdhC (L2Y94_12400); succinate dehydrogenase membrane anchor subunit: sdhD (L2Y94_12395), sdhD (L2Y94_13540).
(7) Fumarate <=> (S)-Malate. (S)-Malate <=> Fumarate + H2O (R01082, EC 4.2.1.2). Catalysed by fumarate hydratase, class I: L2Y94_09475.
(8) (S)-Malate <=> Oxaloacetate. Reaction R00342 or R00361.

Methionine degradation (module M00035, complete in this genome)
(1) L-Methionine <=> S-Adenosyl-L-methionine. Reaction R00177 (metK), as in step 1 of module M00034.
(2) S-Adenosyl-L-methionine <=> S-Adenosyl-L-homocysteine. S-Adenosyl-L-methionine + DNA cytosine <=> S-Adenosyl-L-homocysteine + 5-Methylcytosine in DNA (R04858, EC 2.1.1.37). Catalysed by DNA (cytosine-5)-methyltransferase 1: L2Y94_05515.
(3) S-Adenosyl-L-homocysteine <=> L-Homocysteine. S-Adenosyl-L-homocysteine + H2O <=> Adenosine + L-Homocysteine (R00192, EC 3.13.2.1). Catalysed by adenosylhomocysteinase: ahcY (L2Y94_18085).
(4) L-Serine + L-Homocysteine <=> L-Cystathionine. L-Serine + L-Homocysteine <=> L-Cystathionine + H2O (R01290, EC 4.2.1.22). Catalysed by cystathionine beta-synthase: L2Y94_03940.

Pantothenate biosynthesis, valine/L-aspartate => pantothenate (module M00119, complete in this genome)
(1) L-Valine <=> 3-Methyl-2-oxobutanoic acid. Reaction R01214.
(2) 3-Methyl-2-oxobutanoic acid <=> 2-Dehydropantoate. 5,10-Methylenetetrahydrofolate + 3-Methyl-2-oxobutanoic acid + H2O <=> Tetrahydrofolate + 2-Dehydropantoate (R01226, EC 2.1.2.11). Catalysed by 3-methyl-2-oxobutanoate hydroxymethyltransferase: panB (L2Y94_13690).
(3) 2-Dehydropantoate <=> (R)-Pantoate. (R)-Pantoate + NADP+ <=> 2-Dehydropantoate + NADPH + H+ (R02472, EC 1.1.1.169). Catalysed by 2-dehydropantoate 2-reductase: panE (L2Y94_14600).
(4) New starting compound: L-Aspartate <=> beta-Alanine. L-Aspartate <=> beta-Alanine + CO2 (R00489, EC 4.1.1.11). Catalysed by aspartate 1-decarboxylase: L2Y94_13680.
(5) (R)-Pantoate + beta-Alanine <=> Pantothenate. ATP + (R)-Pantoate + beta-Alanine <=> AMP + Diphosphate + Pantothenate (R02473, EC 6.3.2.1). Catalysed by pantoate--beta-alanine ligase: panC (L2Y94_13685).

Entner-Doudoroff pathway, glucose-6P => glyceraldehyde-3P + pyruvate (module M00008, complete in this genome)
(1) beta-D-Glucose 6-phosphate <=> D-Glucono-1,5-lactone 6-phosphate. Reaction R02736 (zwf), as in step 1 of module M00004.
(2) D-Glucono-1,5-lactone 6-phosphate <=> 6-Phospho-D-gluconate. Reaction R02035 (pgl), as in step 2 of module M00004.
(3) 6-Phospho-D-gluconate <=> 2-Dehydro-3-deoxy-6-phospho-D-gluconate. 6-Phospho-D-gluconate <=> 2-Dehydro-3-deoxy-6-phospho-D-gluconate + H2O (R02036, EC 4.2.1.12). Catalysed by phosphogluconate dehydratase: edd (L2Y94_20650).
(4) 2-Dehydro-3-deoxy-6-phospho-D-gluconate <=> D-Glyceraldehyde 3-phosphate + Pyruvate (R05605, EC 4.1.2.14). Catalysed by 2-dehydro-3-deoxyphosphogluconate aldolase / (4S)-4-hydroxy-2-oxoglutarate aldolase: eda (L2Y94_20645).

Coenzyme A biosynthesis, pantothenate => CoA (module M00120, complete in this genome)
(1) Pantothenate <=> D-4'-Phosphopantothenate. Reaction R03018.
(2) D-4'-Phosphopantothenate <=> (R)-4'-Phosphopantothenoyl-L-cysteine. CTP + D-4'-Phosphopantothenate + L-Cysteine <=> CMP + Diphosphate + (R)-4'-Phosphopantothenoyl-L-cysteine (R04231, EC 6.3.2.5). Catalysed by phosphopantothenoylcysteine decarboxylase / phosphopantothenate---cysteine ligase: coaBC (L2Y94_20115).
(3) (R)-4'-Phosphopantothenoyl-L-cysteine <=> Pantetheine 4'-phosphate. (R)-4'-Phosphopantothenoyl-L-cysteine <=> Pantetheine 4'-phosphate + CO2 (R03269, EC 4.1.1.36). Catalysed by phosphopantothenoylcysteine decarboxylase / phosphopantothenate---cysteine ligase: coaBC.
(4) Pantetheine 4'-phosphate <=> Dephospho-CoA. ATP + Pantetheine 4'-phosphate <=> Diphosphate + Dephospho-CoA (R03035, EC 2.7.7.3). Catalysed by pantetheine-phosphate adenylyltransferase: coaD (L2Y94_05845).
(5) Dephospho-CoA <=> CoA. ATP + Dephospho-CoA <=> ADP + CoA (R00130, EC 2.7.1.24). Catalysed by dephospho-CoA kinase: coaE (L2Y94_16070).

Biotin biosynthesis, pimeloyl-ACP/CoA => biotin (module M00123, complete in this genome)
(1) Pimeloyl-[acyl-carrier protein] <=> 8-Amino-7-oxononanoate. Pimeloyl-[acyl-carrier protein] + L-Alanine <=> 8-Amino-7-oxononanoate + Acyl-carrier protein + CO2 (R10124, EC 2.3.1.47). Catalysed by 8-amino-7-oxononanoate synthase: L2Y94_19610.
(2) New starting compound: Pimeloyl-CoA <=> 8-Amino-7-oxononanoate. Pimeloyl-CoA + L-Alanine <=> 8-Amino-7-oxononanoate + CoA + CO2 (R03210, EC 2.3.1.47). Catalysed by 8-amino-7-oxononanoate synthase: L2Y94_19610.
(3) 8-Amino-7-oxononanoate <=> 7,8-Diaminononanoate. Reaction R03231.
(4) 7,8-Diaminononanoate <=> Dethiobiotin. ATP + 7,8-Diaminononanoate + CO2 <=> ADP + Orthophosphate + Dethiobiotin (R03182, EC 6.3.3.3). Catalysed by dethiobiotin synthetase: bioD (L2Y94_02215).
(5) Dethiobiotin <=> Biotin. Dethiobiotin + Sulfur donor + 2 S-Adenosyl-L-methionine + 2 e- + 2 H+ <=> Biotin + 2 L-Methionine + 2 5'-Deoxyadenosine (R01078, EC 2.8.1.6). Catalysed by biotin synthase: bioB (L2Y94_19900).

Glycine cleavage system (module M00621, complete in this genome)
(1) Glycine + Lipoylprotein <=> [Protein]-S8-aminomethyldihydrolipoyllysine + CO2 (R03425, EC 1.4.4.2). Catalysed by glycine cleavage system P protein (glycine dehydrogenase): gcvP (L2Y94_13305).
(2) [Protein]-S8-aminomethyldihydrolipoyllysine + Tetrahydrofolate <=> Dihydrolipoylprotein + 5,10-Methylenetetrahydrofolate + Ammonia (R04125, EC 2.1.2.10). Catalysed by glycine cleavage system T protein (aminomethyltransferase): gcvT (L2Y94_04105).
(3) Dihydrolipoylprotein <=> Lipoylprotein. Dihydrolipoylprotein + NAD+ <=> Lipoylprotein + NADH + H+ (R03815, EC 1.8.1.4). Catalysed by dihydrolipoyl dehydrogenase: lpdA.
(4) From the substrate of step 2: Glycine + Tetrahydrofolate <=> Ammonia + 5,10-Methylenetetrahydrofolate. Glycine + Tetrahydrofolate + NAD+ <=> 5,10-Methylenetetrahydrofolate + Ammonia + CO2 + NADH + H+ (R01221, EC 1.4.1.27). Catalysed by glycine cleavage system P protein (glycine dehydrogenase): gcvP; dihydrolipoyl dehydrogenase: lpdA; glycine cleavage system T protein (aminomethyltransferase): gcvT; glycine cleavage system H protein: gcvH (L2Y94_04110).

dTDP-L-Rha biosynthesis, Glc-1P => dTDP-L-Rha (module M00793, complete in this genome)
(1) D-Glucose 1-phosphate <=> dTDP-glucose. dTTP + D-Glucose 1-phosphate <=> Diphosphate + dTDP-glucose (R02328, EC 2.7.7.24). Catalysed by glucose-1-phosphate thymidylyltransferase: rfbA (L2Y94_03980).
(2) dTDP-glucose <=> dTDP-4-oxo-6-deoxy-D-glucose. dTDP-glucose <=> dTDP-4-oxo-6-deoxy-D-glucose + H2O (R06513, EC 4.2.1.46). Catalysed by dTDP-glucose 4,6-dehydratase: rfbB (L2Y94_03985).
